One subsystem of Gut microbiome atlas model msp_0893, a genome-scale metabolic model of Faecalibacterium prausnitzii 2 (metagenomic species pangenome msp_0893): 10 reactions.
The model file names no subsystems; reactions are grouped by the subsystem or pathway that their identifiers have in BiGG, VMH, KEGG or MetaCyc, so a group may be only a fragment of its pathway.

- CoA + Acetoacetyl-CoA → 2 Acetyl-CoA in the cytosol. Acetyl-CoA:acetyl-CoA C-acetyltransferase (EC 2.3.1.16, 2.3.1.9), no gene assigned.
- FADH2 + (2E)-Hexadecenoyl-CoA → FAD + Palmitoyl-CoA in the cytosol. Palmitoyl-CoA:oxygen 2-oxidoreductase (EC 1.3.3.6, 1.3.99.3, 1.3.99.13, 1.3.99.-), no gene assigned.
- (S)-3-Hydroxybutyryl-CoA ⇌ H2O + Crotonyl-CoA in the cytosol. (S)-3-Hydroxybutanoyl-CoA hydro-lyase (EC 4.2.1.17), no gene assigned.
- Crotonyl-CoA + FADH2 → FAD + Butyryl-CoA in the cytosol. Butanoyl-CoA:oxygen 2-oxidoreductase (EC 1.3.3.6, 1.3.99.2, 1.3.99.3, 1.3.99.-), no gene assigned.
- FADH2 + (2E)-Octenoyl-CoA → FAD + Octanoyl-CoA in the cytosol. Octanoyl-CoA:oxygen 2-oxidoreductase (EC 1.3.3.6, 1.3.99.3, 1.3.99.13, 1.3.99.-), no gene assigned.
- FADH2 + (2E)-Dodecenoyl-CoA → FAD + Lauroyl-CoA in the cytosol. Lauroyl-CoA:(acceptor) 2,3-oxidoreductase (EC 1.3.3.6, 1.3.99.3, 1.3.99.13, 1.3.99.-), no gene assigned.
- FADH2 + (2E)-Tetradecenoyl-CoA → FAD + Myristoyl-CoA in the cytosol. Tetradecanoyl-CoA:(acceptor) 2,3-oxidoreductase (EC 1.3.3.6, 1.3.99.3, 1.3.99.13, 1.3.99.-), no gene assigned.
- FADH2 + (2E)-Hexenoyl-CoA → FAD + Hexanoyl-CoA in the cytosol. Hexanoyl-CoA:(acceptor) 2,3-oxidoreductase (EC 1.3.3.6, 1.3.99.2, 1.3.99.3, 1.3.99.13, 1.3.99.-), no gene assigned.
- FADH2 + (2E)-Decenoyl-CoA → FAD + Decanoyl-CoA in the cytosol. Decanoyl-CoA:(acceptor) 2,3-oxidoreductase (EC 1.3.3.6, 1.3.99.3, 1.3.99.13, 1.3.99.-), no gene assigned.
- NADH + H+ + RCHO → NAD + 1-Alcohol in the cytosol. primary_alcohol:NAD+ oxidoreductase (EC 1.1.1.1, 1.1.1.71), no gene assigned.

Subsystem: Fatty Acid Degradation